Lactobacillus plantarum EGD-AQ4 (Tjmoutinho/Lactobacillus): Naphthalene degradation
Organism: Lactiplantibacillus plantarum EGD-AQ4
7 reactions and 7 genes.
The model file names no subsystems; reactions are grouped by the subsystem or pathway that their identifiers have in BiGG, VMH, KEGG or MetaCyc, so a group may be only a fragment of its pathway.

- H2O + NAD + 3-Methylsalicylaldehyde <=> NADH + 2 H+ + 3-Methylsalicylate in the cytosol. rxn04723 (EC 1.2.1.-), encoded by 1382301_._3_._peg_._1931.
- NAD + (2-Naphthyl)methanol <=> NADH + H+ + 2-Naphthaldehyde in the cytosol. (2-naphthyl)methanol:NAD+ oxidoreductase (EC 1.1.1.1), encoded by 1382301_._3_._peg_._1326 or 1382301_._3_._peg_._1420 or 1382301_._3_._peg_._1653 or 1382301_._3_._peg_._2805 or 1382301_._3_._peg_._314 or 1382301_._3_._peg_._476.
- H2O + NAD + 2-Naphthaldehyde <=> NADH + 2 H+ + 2-Naphthoic acid in the cytosol. rxn04737 (EC 1.2.1.-), encoded by 1382301_._3_._peg_._1931.
- H2O + NAD + Salicylaldehyde <=> NADH + 2 H+ + SALC in the cytosol. salicylaldehyde:NAD+ oxidoreductase (EC 1.2.1.-, 1.2.1.65), encoded by 1382301_._3_._peg_._1931.
- NAD + 1-Naphthalenemethanol <=> NADH + H+ + 1-Naphthaldehyde in the cytosol. 1-hydroxymethylnaphthalene:NAD+ oxidoreductase (EC 1.1.1.1), encoded by 1382301_._3_._peg_._1326 or 1382301_._3_._peg_._1420 or 1382301_._3_._peg_._1653 or 1382301_._3_._peg_._2805 or 1382301_._3_._peg_._314 or 1382301_._3_._peg_._476.
- H2O + NAD + 1-Naphthaldehyde <=> NADH + 2 H+ + 1-Naphthoic acid in the cytosol. rxn04727 (EC 1.2.1.-), encoded by 1382301_._3_._peg_._1931.
- H2O + NAD + 4-Hydroxymethylsalicylaldehyde <=> NADH + 2 H+ + 4-Hydroxymethylsalicylate in the cytosol. rxn04744 (EC 1.2.1.-), encoded by 1382301_._3_._peg_._1931.

Genes: 1382301_._3_._peg_._1931, 1382301_._3_._peg_._1326, 1382301_._3_._peg_._1420, 1382301_._3_._peg_._1653, 1382301_._3_._peg_._2805, 1382301_._3_._peg_._314, 1382301_._3_._peg_._476